# Metabolic pathways - Dyadobacter fermentans (part 2 of 8)
KEGG pathway dfe01100
Organism: Dyadobacter fermentans (Prokaryotes > Bacteria > Bacteroidota > Dyadobacter)
The steps and any description are KEGG's general ones. This genome's genes are matched to them by orthology.

Heme biosynthesis, plants and bacteria, glutamate => heme (module M00121, complete in this genome)
Step 7: Uroporphyrinogen III <=> Coproporphyrinogen III. Uroporphyrinogen III <=> Coproporphyrinogen III + 4 CO2 (R03197, EC 4.1.1.37). Catalysed by uroporphyrinogen decarboxylase: Dfer_3425.
Step 8: Coproporphyrinogen III <=> Protoporphyrinogen IX. Coproporphyrinogen III + Oxygen <=> Protoporphyrinogen IX + 2 CO2 + 2 H2O (R03220, EC 1.3.3.3). Catalysed by coproporphyrinogen III oxidase: Dfer_2369. Alternatively: Coproporphyrinogen III + 2 S-Adenosyl-L-methionine <=> Protoporphyrinogen IX + 2 CO2 + 2 L-Methionine + 2 5'-Deoxyadenosine (R06895, EC 1.3.98.3). Catalysed by oxygen-independent coproporphyrinogen III oxidase: Dfer_5318.
Step 9: Protoporphyrinogen IX <=> Protoporphyrin. Protoporphyrinogen IX + 3 Acceptor <=> Protoporphyrin + 3 Reduced acceptor (R12605, EC 1.3.99.-). Catalysed by protoporphyrinogen IX oxidase: Dfer_3754.
Step 10: Protoporphyrin <=> Heme. Protoporphyrin + Fe2+ <=> Heme + 2 H+ (R00310, EC 4.98.1.1). Catalysed by protoporphyrin/coproporphyrin ferrochelatase: Dfer_4417.

Histidine biosynthesis, PRPP => histidine (module M00026, complete in this genome)
Step 1: 5-Phospho-alpha-D-ribose 1-diphosphate <=> 1-(5-Phospho-D-ribosyl)-ATP. 1-(5-Phospho-D-ribosyl)-ATP + Diphosphate <=> ATP + 5-Phospho-alpha-D-ribose 1-diphosphate (R01071, EC 2.4.2.17). Catalysed by ATP phosphoribosyltransferase: Dfer_1142.
Step 2: 1-(5-Phospho-D-ribosyl)-ATP <=> Phosphoribosyl-AMP. 1-(5-Phospho-D-ribosyl)-ATP + H2O <=> Phosphoribosyl-AMP + Diphosphate (R04035, EC 3.6.1.31). Catalysed by phosphoribosyl-AMP cyclohydrolase / phosphoribosyl-ATP pyrophosphohydrolase: Dfer_4240.
Step 3: Phosphoribosyl-AMP <=> 5-(5-Phospho-D-ribosylaminoformimino)-1-(5-phosphoribosyl)-imidazole-4-carboxamide. Phosphoribosyl-AMP + H2O <=> 5-(5-Phospho-D-ribosylaminoformimino)-1-(5-phosphoribosyl)-imidazole-4-carboxamide (R04037, EC 3.5.4.19). Catalysed by phosphoribosyl-AMP cyclohydrolase / phosphoribosyl-ATP pyrophosphohydrolase: Dfer_4240.
Step 4: 5-(5-Phospho-D-ribosylaminoformimino)-1-(5-phosphoribosyl)-imidazole-4-carboxamide <=> N-(5'-Phospho-D-1'-ribulosylformimino)-5-amino-1-(5''-phospho-D-ribosyl)-4-imidazolecarboxamide (R04640, EC 5.3.1.16). Catalysed by phosphoribosylformimino-5-aminoimidazole carboxamide ribotide isomerase: Dfer_4238.
Step 5: N-(5'-Phospho-D-1'-ribulosylformimino)-5-amino-1-(5''-phospho-D-ribosyl)-4-imidazolecarboxamide <=> D-erythro-1-(Imidazol-4-yl)glycerol 3-phosphate. N-(5'-Phospho-D-1'-ribulosylformimino)-5-amino-1-(5''-phospho-D-ribosyl)-4-imidazolecarboxamide + L-Glutamine <=> D-erythro-1-(Imidazol-4-yl)glycerol 3-phosphate + 1-(5'-Phosphoribosyl)-5-amino-4-imidazolecarboxamide + L-Glutamate (R04558, EC 4.3.2.10). Catalysed by imidazole glycerol-phosphate synthase subunit HisF: Dfer_4239; imidazole glycerol-phosphate synthase subunit HisH: Dfer_4237.
Step 6: D-erythro-1-(Imidazol-4-yl)glycerol 3-phosphate <=> 3-(Imidazol-4-yl)-2-oxopropyl phosphate. D-erythro-1-(Imidazol-4-yl)glycerol 3-phosphate <=> 3-(Imidazol-4-yl)-2-oxopropyl phosphate + H2O (R03457, EC 4.2.1.19). Catalysed by imidazoleglycerol-phosphate dehydratase / histidinol-phosphatase: Dfer_2927.
Step 7: 3-(Imidazol-4-yl)-2-oxopropyl phosphate <=> L-Histidinol phosphate. L-Histidinol phosphate + 2-Oxoglutarate <=> 3-(Imidazol-4-yl)-2-oxopropyl phosphate + L-Glutamate (R03243, EC 2.6.1.9). Catalysed by histidinol-phosphate aminotransferase: Dfer_1138, Dfer_2627.
Step 8: L-Histidinol phosphate <=> L-Histidinol. L-Histidinol phosphate + H2O <=> L-Histidinol + Orthophosphate (R03013, EC 3.1.3.15). Catalysed by imidazoleglycerol-phosphate dehydratase / histidinol-phosphatase: Dfer_2927.
Step 9: L-Histidinol <=> L-Histidinal. L-Histidinol + NAD+ <=> L-Histidinal + NADH + H+ (R03012, EC 1.1.1.23). Catalysed by histidinol dehydrogenase: Dfer_1141.
Step 10: L-Histidinal <=> L-Histidine. L-Histidinal + H2O + NAD+ <=> L-Histidine + NADH + H+ (R01163, EC 1.1.1.23). Catalysed by histidinol dehydrogenase: Dfer_1141.

Glycolysis (Embden-Meyerhof pathway), glucose => pyruvate (module M00001, complete in this genome)
Step 1: alpha-D-Glucose <=> alpha-D-Glucose 6-phosphate. ATP + alpha-D-Glucose <=> ADP + alpha-D-Glucose 6-phosphate (R01786, EC 2.7.1.2). Catalysed by glucokinase: Dfer_3960, Dfer_4328.
Step 2: alpha-D-Glucose 6-phosphate <=> D-Fructose 6-phosphate. Reaction R13199 (Dfer_1231), as in step 9 of module M00004.
Step 3: D-Fructose 6-phosphate <=> D-Fructose 1,6-bisphosphate. ATP + D-Fructose 6-phosphate <=> ADP + D-Fructose 1,6-bisphosphate (R00756, EC 2.7.1.11). Catalysed by 6-phosphofructokinase 1: Dfer_3102; 6-phosphofructokinase 2: Dfer_4571.
Step 4: D-Fructose 1,6-bisphosphate <=> Glycerone phosphate + D-Glyceraldehyde 3-phosphate (R01068, EC 4.1.2.13). Catalysed by fructose-bisphosphate aldolase, class II: Dfer_2688, Dfer_5696.
Step 5: Glycerone phosphate <=> D-Glyceraldehyde 3-phosphate. D-Glyceraldehyde 3-phosphate <=> Glycerone phosphate (R01015, EC 5.3.1.1). Catalysed by triosephosphate isomerase (TIM): Dfer_3869.
Step 6: D-Glyceraldehyde 3-phosphate <=> 3-Phospho-D-glyceroyl phosphate. D-Glyceraldehyde 3-phosphate + Orthophosphate + NAD+ <=> 3-Phospho-D-glyceroyl phosphate + NADH + H+ (R01061, EC 1.2.1.12). Catalysed by glyceraldehyde 3-phosphate dehydrogenase (phosphorylating): Dfer_1046.
Step 7: 3-Phospho-D-glyceroyl phosphate <=> 3-Phospho-D-glycerate. ATP + 3-Phospho-D-glycerate <=> ADP + 3-Phospho-D-glyceroyl phosphate (R01512, EC 2.7.2.3). Catalysed by phosphoglycerate kinase: Dfer_2700.
Step 8: 3-Phospho-D-glycerate <=> 2-Phospho-D-glycerate. 2-Phospho-D-glycerate <=> 3-Phospho-D-glycerate (R01518, EC 5.4.2.12). Catalysed by 2,3-bisphosphoglycerate-independent phosphoglycerate mutase: Dfer_4375.
Step 9: 2-Phospho-D-glycerate <=> Phosphoenolpyruvate. 2-Phospho-D-glycerate <=> Phosphoenolpyruvate + H2O (R00658, EC 4.2.1.11). Catalysed by enolase 1/2/3: Dfer_4373.
Step 10: Phosphoenolpyruvate <=> Pyruvate. ATP + Pyruvate <=> ADP + Phosphoenolpyruvate (R00200, EC 2.7.1.40). Catalysed by pyruvate kinase: Dfer_3378.

Cobalamin biosynthesis, cobyrinate a,c-diamide => cobalamin (module M00122, complete in this genome)
Step 1: Cob(II)yrinate a,c diamide <=> Adenosyl cobyrinate a,c diamide. 2 ATP + 2 Cob(II)yrinate a,c diamide + [Reduced NADPH---hemoprotein reductase] <=> 2 Triphosphate + 2 Adenosyl cobyrinate a,c diamide + [Oxidized NADPH---hemoprotein reductase] (R12184, EC 2.5.1.17). Catalysed by cob(I)alamin adenosyltransferase: Dfer_3302, Dfer_5373.
Step 2: Adenosyl cobyrinate a,c diamide <=> Adenosyl cobyrinate hexaamide. Adenosyl cobyrinate a,c diamide + 4 L-Glutamine + 4 ATP + 4 H2O <=> Adenosyl cobyrinate hexaamide + 4 L-Glutamate + 4 Orthophosphate + 4 ADP (R05225, EC 6.3.5.10). Catalysed by adenosylcobyric acid synthase: Dfer_5369.
Step 3: Adenosyl cobyrinate hexaamide <=> Adenosyl cobinamide. ATP + Adenosyl cobyrinate hexaamide + (R)-1-Aminopropan-2-ol <=> ADP + Orthophosphate + Adenosyl cobinamide (R07302, EC 6.3.1.10). Catalysed by adenosylcobinamide-phosphate synthase: Dfer_5371.
Step 4: Adenosyl cobinamide <=> Adenosyl cobinamide phosphate. Adenosyl cobinamide + ATP <=> Adenosyl cobinamide phosphate + ADP (R05221, EC 2.7.1.156). Catalysed by adenosylcobinamide kinase / adenosylcobinamide-phosphate guanylyltransferase: Dfer_5374. Alternatively: Adenosyl cobinamide + GTP <=> Adenosyl cobinamide phosphate + GDP (R06558, EC 2.7.1.156). Catalysed by adenosylcobinamide kinase / adenosylcobinamide-phosphate guanylyltransferase: Dfer_5374.
Alternative to steps 3-4: Adenosyl cobyrinate hexaamide <=> Adenosyl cobinamide phosphate. Adenosyl cobyrinate hexaamide + D-1-Aminopropan-2-ol O-phosphate + ATP <=> Adenosyl cobinamide phosphate + ADP + Orthophosphate (R06529, EC 6.3.1.10). Catalysed by adenosylcobinamide-phosphate synthase: Dfer_5371.
Step 5: Adenosyl cobinamide phosphate <=> Adenosine-GDP-cobinamide. Adenosyl cobinamide phosphate + GTP <=> Adenosine-GDP-cobinamide + Diphosphate (R05222, EC 2.7.7.62). Catalysed by adenosylcobinamide kinase / adenosylcobinamide-phosphate guanylyltransferase: Dfer_5374.
Step 6: New starting compound: Dimethylbenzimidazole <=> N1-(5-Phospho-alpha-D-ribosyl)-5,6-dimethylbenzimidazole. Nicotinate D-ribonucleotide + Dimethylbenzimidazole <=> Nicotinate + N1-(5-Phospho-alpha-D-ribosyl)-5,6-dimethylbenzimidazole + H+ (R04148, EC 2.4.2.21). Catalysed by nicotinate-nucleotide--dimethylbenzimidazole phosphoribosyltransferase: Dfer_5375.
Step 7: N1-(5-Phospho-alpha-D-ribosyl)-5,6-dimethylbenzimidazole <=> alpha-Ribazole. N1-(5-Phospho-alpha-D-ribosyl)-5,6-dimethylbenzimidazole + H2O <=> alpha-Ribazole + Orthophosphate (R04594, EC 3.1.3.73). Catalysed by alpha-ribazole phosphatase: Dfer_5377.
Step 8: Adenosine-GDP-cobinamide + alpha-Ribazole <=> Cobamide coenzyme. Cobamide coenzyme + GMP <=> Adenosine-GDP-cobinamide + alpha-Ribazole (R05223, EC 2.7.8.26). Catalysed by adenosylcobinamide-GDP ribazoletransferase: Dfer_5376.

Riboflavin biosynthesis, plants and bacteria, GTP => riboflavin/FMN/FAD (module M00125, complete in this genome)
Step 1: GTP <=> 2,5-Diamino-6-(5-phospho-D-ribosylamino)pyrimidin-4(3H)-one. GTP + 4 H2O <=> Formate + 2,5-Diamino-6-(5-phospho-D-ribosylamino)pyrimidin-4(3H)-one + 2 Orthophosphate (R00425, EC 3.5.4.25). Catalysed by 3,4-dihydroxy 2-butanone 4-phosphate synthase / GTP cyclohydrolase II: Dfer_4002.
Step 2: 2,5-Diamino-6-(5-phospho-D-ribosylamino)pyrimidin-4(3H)-one <=> 5-Amino-6-(5'-phosphoribosylamino)uracil. 2,5-Diamino-6-(5-phospho-D-ribosylamino)pyrimidin-4(3H)-one + H2O <=> 5-Amino-6-(5'-phosphoribosylamino)uracil + Ammonia (R03459, EC 3.5.4.26). Catalysed by diaminohydroxyphosphoribosylaminopyrimidine deaminase / 5-amino-6-(5-phosphoribosylamino)uracil reductase: Dfer_4320.
Step 3: 5-Amino-6-(5'-phosphoribosylamino)uracil <=> 5-Amino-6-(5'-phospho-D-ribitylamino)uracil. 5-Amino-6-(5'-phospho-D-ribitylamino)uracil + NADP+ <=> 5-Amino-6-(5'-phosphoribosylamino)uracil + NADPH + H+ (R03458, EC 1.1.1.193). Catalysed by diaminohydroxyphosphoribosylaminopyrimidine deaminase / 5-amino-6-(5-phosphoribosylamino)uracil reductase: Dfer_4320.
Step 4: 5-Amino-6-(5'-phospho-D-ribitylamino)uracil <=> 5-Amino-6-(1-D-ribitylamino)uracil. 5-Amino-6-(5'-phospho-D-ribitylamino)uracil + H2O <=> 5-Amino-6-(1-D-ribitylamino)uracil + Orthophosphate (R07280, EC 3.1.3.104). Catalysed by FMN hydrolase / 5-amino-6-(5-phospho-D-ribitylamino)uracil phosphatase: Dfer_2549.
Step 5: New starting compound: D-Ribulose 5-phosphate <=> L-3,4-Dihydroxybutan-2-one 4-phosphate. D-Ribulose 5-phosphate <=> L-3,4-Dihydroxybutan-2-one 4-phosphate + Formate (R07281, EC 4.1.99.12). Catalysed by 3,4-dihydroxy 2-butanone 4-phosphate synthase / GTP cyclohydrolase II: Dfer_4002.
Step 6: 5-Amino-6-(1-D-ribitylamino)uracil + L-3,4-Dihydroxybutan-2-one 4-phosphate <=> 6,7-Dimethyl-8-(D-ribityl)lumazine. 5-Amino-6-(1-D-ribitylamino)uracil + L-3,4-Dihydroxybutan-2-one 4-phosphate <=> 6,7-Dimethyl-8-(D-ribityl)lumazine + 2 H2O + Orthophosphate (R04457, EC 2.5.1.78). Catalysed by 6,7-dimethyl-8-ribityllumazine synthase: Dfer_3816.
Step 7: 6,7-Dimethyl-8-(D-ribityl)lumazine <=> Riboflavin. 2 6,7-Dimethyl-8-(D-ribityl)lumazine <=> Riboflavin + 5-Amino-6-(1-D-ribitylamino)uracil (R00066, EC 2.5.1.9). Catalysed by riboflavin synthase: Dfer_2926.
Step 8: Riboflavin <=> FMN. ATP + Riboflavin <=> ADP + FMN (R00549, EC 2.7.1.26). Catalysed by riboflavin kinase / FMN adenylyltransferase: Dfer_1247.
Step 9: FMN <=> FAD. ATP + FMN <=> Diphosphate + FAD (R00161, EC 2.7.7.2). Catalysed by riboflavin kinase / FMN adenylyltransferase: Dfer_1247.

C5 isoprenoid biosynthesis, non-mevalonate pathway (module M00096, complete in this genome)
Step 1: D-Glyceraldehyde 3-phosphate + Pyruvate <=> 1-Deoxy-D-xylulose 5-phosphate. Pyruvate + D-Glyceraldehyde 3-phosphate <=> 1-Deoxy-D-xylulose 5-phosphate + CO2 (R05636, EC 2.2.1.7). Catalysed by 1-deoxy-D-xylulose-5-phosphate synthase: Dfer_3808.
Step 2: 1-Deoxy-D-xylulose 5-phosphate <=> 2-C-Methyl-D-erythritol 4-phosphate. 2-C-Methyl-D-erythritol 4-phosphate + NADP+ <=> 1-Deoxy-D-xylulose 5-phosphate + NADPH + H+ (R05688, EC 1.1.1.267). Catalysed by 1-deoxy-D-xylulose-5-phosphate reductoisomerase: Dfer_3834.
Step 3: 2-C-Methyl-D-erythritol 4-phosphate <=> 4-(Cytidine 5'-diphospho)-2-C-methyl-D-erythritol. 2-C-Methyl-D-erythritol 4-phosphate + CTP <=> 4-(Cytidine 5'-diphospho)-2-C-methyl-D-erythritol + Diphosphate (R05633, EC 2.7.7.60). Catalysed by 2-C-methyl-D-erythritol 4-phosphate cytidylyltransferase: Dfer_3261.
Step 4: 4-(Cytidine 5'-diphospho)-2-C-methyl-D-erythritol <=> 2-Phospho-4-(cytidine 5'-diphospho)-2-C-methyl-D-erythritol. 4-(Cytidine 5'-diphospho)-2-C-methyl-D-erythritol + ATP <=> 2-Phospho-4-(cytidine 5'-diphospho)-2-C-methyl-D-erythritol + ADP (R05634, EC 2.7.1.148). Catalysed by 4-diphosphocytidyl-2-C-methyl-D-erythritol kinase: Dfer_4111.
Step 5: 2-Phospho-4-(cytidine 5'-diphospho)-2-C-methyl-D-erythritol <=> 2-C-Methyl-D-erythritol 2,4-cyclodiphosphate. 2-Phospho-4-(cytidine 5'-diphospho)-2-C-methyl-D-erythritol <=> 2-C-Methyl-D-erythritol 2,4-cyclodiphosphate + CMP (R05637, EC 4.6.1.12). Catalysed by 2-C-methyl-D-erythritol 2,4-cyclodiphosphate synthase: Dfer_2948.
Step 6: 2-C-Methyl-D-erythritol 2,4-cyclodiphosphate <=> 1-Hydroxy-2-methyl-2-butenyl 4-diphosphate. 2-C-Methyl-D-erythritol 2,4-cyclodiphosphate + 2 Reduced ferredoxin <=> 1-Hydroxy-2-methyl-2-butenyl 4-diphosphate + H2O + 2 Oxidized ferredoxin (R08689, EC 1.17.7.1). Catalysed by (E)-4-hydroxy-3-methylbut-2-enyl-diphosphate synthase: Dfer_0461. Alternatively: 1-Hydroxy-2-methyl-2-butenyl 4-diphosphate + H2O + Oxidized flavodoxin <=> 2-C-Methyl-D-erythritol 2,4-cyclodiphosphate + Reduced flavodoxin (R10859, EC 1.17.7.3). Catalysed by (E)-4-hydroxy-3-methylbut-2-enyl-diphosphate synthase: Dfer_0461.
Step 7: 1-Hydroxy-2-methyl-2-butenyl 4-diphosphate <=> Isopentenyl diphosphate. 1-Hydroxy-2-methyl-2-butenyl 4-diphosphate + 2 Reduced ferredoxin + 2 H+ <=> Isopentenyl diphosphate + 2 Oxidized ferredoxin + H2O (R05884, EC 1.17.7.4). Catalysed by 4-hydroxy-3-methylbut-2-en-1-yl diphosphate reductase: Dfer_3543.
Step 8: Isopentenyl diphosphate <=> Dimethylallyl diphosphate (R01123, EC 5.3.3.2). Catalysed by isopentenyl-diphosphate Delta-isomerase: Dfer_2032.

Lysine biosynthesis, DAP aminotransferase pathway, aspartate => lysine (module M00527, complete in this genome)
Step 1: L-Aspartate <=> 4-Phospho-L-aspartate. ATP + L-Aspartate <=> ADP + 4-Phospho-L-aspartate (R00480, EC 2.7.2.4). Catalysed by aspartate kinase: Dfer_3817; bifunctional aspartokinase / homoserine dehydrogenase 1: Dfer_3152.
Step 2: 4-Phospho-L-aspartate <=> L-Aspartate 4-semialdehyde. L-Aspartate 4-semialdehyde + Orthophosphate + NADP+ <=> 4-Phospho-L-aspartate + NADPH + H+ (R02291, EC 1.2.1.11). Catalysed by aspartate-semialdehyde dehydrogenase: Dfer_3732.
Step 3: L-Aspartate 4-semialdehyde <=> (2S,4S)-4-Hydroxy-2,3,4,5-tetrahydrodipicolinate. L-Aspartate 4-semialdehyde + Pyruvate <=> (2S,4S)-4-Hydroxy-2,3,4,5-tetrahydrodipicolinate + H2O (R10147, EC 4.3.3.7). Catalysed by 4-hydroxy-tetrahydrodipicolinate synthase: Dfer_3986, Dfer_5112.
Step 4: (2S,4S)-4-Hydroxy-2,3,4,5-tetrahydrodipicolinate <=> 2,3,4,5-Tetrahydrodipicolinate. 2,3,4,5-Tetrahydrodipicolinate + NAD+ + H2O <=> (2S,4S)-4-Hydroxy-2,3,4,5-tetrahydrodipicolinate + NADH + H+ (R04198, EC 1.17.1.8). Catalysed by 4-hydroxy-tetrahydrodipicolinate reductase: Dfer_0209. Alternatively: 2,3,4,5-Tetrahydrodipicolinate + NADP+ + H2O <=> (2S,4S)-4-Hydroxy-2,3,4,5-tetrahydrodipicolinate + NADPH + H+ (R04199, EC 1.17.1.8). Catalysed by 4-hydroxy-tetrahydrodipicolinate reductase: Dfer_0209.
Step 5: 2,3,4,5-Tetrahydrodipicolinate <=> LL-2,6-Diaminoheptanedioate. LL-2,6-Diaminoheptanedioate + 2-Oxoglutarate <=> 2,3,4,5-Tetrahydrodipicolinate + L-Glutamate + H2O (R07613, EC 2.6.1.83). Catalysed by LL-diaminopimelate aminotransferase: Dfer_3140.
Step 6: LL-2,6-Diaminoheptanedioate <=> meso-2,6-Diaminoheptanedioate (R02735, EC 5.1.1.7). Catalysed by diaminopimelate epimerase: Dfer_5091.
Step 7: meso-2,6-Diaminoheptanedioate <=> L-Lysine. meso-2,6-Diaminoheptanedioate <=> L-Lysine + CO2 (R00451, EC 4.1.1.20). Catalysed by diaminopimelate decarboxylase: Dfer_2967.

Deoxyribonucleotide biosynthesis, ADP/GDP/CDP/UDP => dATP/dGTP/dCTP/dUTP (module M00053, complete in this genome)
Step 1: ADP <=> dADP. dADP + Thioredoxin disulfide + H2O <=> Thioredoxin + ADP (R02017, EC 1.17.4.1). Catalysed by ribonucleoside-diphosphate reductase alpha chain: Dfer_3267, Dfer_3539; ribonucleoside-diphosphate reductase beta chain: Dfer_3292.
Step 2: dADP <=> dATP. ATP + dADP <=> ADP + dATP (R01137, EC 2.7.4.6). Catalysed by nucleoside-diphosphate kinase: Dfer_4382.
Step 3: New starting compound: GDP <=> dGDP. dGDP + Thioredoxin disulfide + H2O <=> GDP + Thioredoxin (R02019, EC 1.17.4.1). Catalysed by ribonucleoside-diphosphate reductase alpha chain: Dfer_3267, Dfer_3539; ribonucleoside-diphosphate reductase beta chain: Dfer_3292.
Step 4: dGDP <=> dGTP. ATP + dGDP <=> ADP + dGTP (R01857, EC 2.7.4.6). Catalysed by nucleoside-diphosphate kinase: Dfer_4382.
Step 5: New starting compound: CDP <=> dCDP. dCDP + Thioredoxin disulfide + H2O <=> Thioredoxin + CDP (R02024, EC 1.17.4.1). Catalysed by ribonucleoside-diphosphate reductase alpha chain: Dfer_3267, Dfer_3539; ribonucleoside-diphosphate reductase beta chain: Dfer_3292.
Step 6: dCDP <=> dCTP. ATP + dCDP <=> ADP + dCTP (R02326, EC 2.7.4.6). Catalysed by nucleoside-diphosphate kinase: Dfer_4382.
Step 7: New starting compound: UDP <=> dUDP. dUDP + Thioredoxin disulfide + H2O <=> Thioredoxin + UDP (R02018, EC 1.17.4.1). Catalysed by ribonucleoside-diphosphate reductase alpha chain: Dfer_3267, Dfer_3539; ribonucleoside-diphosphate reductase beta chain: Dfer_3292.
Step 8: dUDP <=> dUTP. ATP + dUDP <=> ADP + dUTP (R02331, EC 2.7.4.6). Catalysed by nucleoside-diphosphate kinase: Dfer_4382.

Tryptophan biosynthesis, chorismate => tryptophan (module M00023, complete in this genome)
Step 1: Chorismate <=> Anthranilate. Chorismate + Ammonia <=> Anthranilate + Pyruvate + H2O (R00985, EC 4.1.3.27). Catalysed by anthranilate synthase component I: Dfer_3790; anthranilate synthase component II: Dfer_3791. Alternatively: Chorismate + L-Glutamine <=> Anthranilate + Pyruvate + L-Glutamate (R00986, EC 4.1.3.27). Catalysed by anthranilate synthase component I: Dfer_3790; anthranilate synthase component II: Dfer_3791.
Step 2: Anthranilate <=> N-(5-Phospho-D-ribosyl)anthranilate. N-(5-Phospho-D-ribosyl)anthranilate + Diphosphate <=> Anthranilate + 5-Phospho-alpha-D-ribose 1-diphosphate (R01073, EC 2.4.2.18). Catalysed by anthranilate phosphoribosyltransferase: Dfer_3792.
Step 3: N-(5-Phospho-D-ribosyl)anthranilate <=> 1-(2-Carboxyphenylamino)-1-deoxy-D-ribulose 5-phosphate (R03509, EC 5.3.1.24). Catalysed by phosphoribosylanthranilate isomerase: Dfer_3794.
Step 4: 1-(2-Carboxyphenylamino)-1-deoxy-D-ribulose 5-phosphate <=> Indoleglycerol phosphate. 1-(2-Carboxyphenylamino)-1-deoxy-D-ribulose 5-phosphate <=> Indoleglycerol phosphate + CO2 + H2O (R03508, EC 4.1.1.48). Catalysed by indole-3-glycerol phosphate synthase: Dfer_3793.
Step 5: Indoleglycerol phosphate <=> L-Tryptophan. L-Serine + Indoleglycerol phosphate <=> L-Tryptophan + D-Glyceraldehyde 3-phosphate + H2O (R02722, EC 4.2.1.20). Catalysed by tryptophan synthase alpha chain: Dfer_3798; tryptophan synthase beta chain: Dfer_3795.

Threonine biosynthesis, aspartate => homoserine => threonine (module M00018, complete in this genome)
Step 1: L-Aspartate <=> 4-Phospho-L-aspartate. Reaction R00480 (Dfer_3817, Dfer_3152), as in step 1 of module M00527.
Step 2: 4-Phospho-L-aspartate <=> L-Aspartate 4-semialdehyde. Reaction R02291 (Dfer_3732), as in step 2 of module M00527.
Step 3: L-Aspartate 4-semialdehyde <=> L-Homoserine. L-Homoserine + NAD+ <=> L-Aspartate 4-semialdehyde + NADH + H+ (R01773, EC 1.1.1.3). Catalysed by bifunctional aspartokinase / homoserine dehydrogenase 1: Dfer_3152. Alternatively: L-Homoserine + NADP+ <=> L-Aspartate 4-semialdehyde + NADPH + H+ (R01775, EC 1.1.1.3). Catalysed by bifunctional aspartokinase / homoserine dehydrogenase 1: Dfer_3152.
Step 4: L-Homoserine <=> O-Phospho-L-homoserine. ATP + L-Homoserine <=> ADP + O-Phospho-L-homoserine (R01771, EC 2.7.1.39). Catalysed by homoserine kinase: Dfer_3151.
Step 5: O-Phospho-L-homoserine <=> L-Threonine. O-Phospho-L-homoserine + H2O <=> L-Threonine + Orthophosphate (R01466, EC 4.2.3.1). Catalysed by threonine synthase: Dfer_3806.

Lycopene biosynthesis, geranylgeranyl-PP => lycopene (module M00097, complete in this genome)
Step 1: Geranylgeranyl diphosphate <=> Prephytoene diphosphate. 2 Geranylgeranyl diphosphate <=> Diphosphate + Prephytoene diphosphate (R02065, EC 2.5.1.32). Catalysed by 15-cis-phytoene synthase: Dfer_2031.
Step 2: Prephytoene diphosphate <=> 15-cis-Phytoene. Prephytoene diphosphate <=> Diphosphate + 15-cis-Phytoene (R04218, EC 2.5.1.32). Catalysed by 15-cis-phytoene synthase: Dfer_2031.
Step 3: 15-cis-Phytoene <=> 15,9'-dicis-Phytofluene. Reaction R09653. No gene is listed for this step.
Step 4: 15,9'-dicis-Phytofluene <=> 9,15,9'-tricis-zeta-Carotene. Reaction R09654. No gene is listed for this step.
Step 5: 9,15,9'-tricis-zeta-Carotene <=> 9,9'-dicis-zeta-Carotene. Reaction R09655. No gene is listed for this step.
Step 6: 9,9'-dicis-zeta-Carotene <=> 7,9,9'-tricis-Neurosporene. Reaction R09656. No gene is listed for this step.
Step 7: 7,9,9'-tricis-Neurosporene <=> 7,9,7',9'-tetracis-Lycopene. Reaction R09658. No gene is listed for this step.
Step 8: 7,9,7',9'-tetracis-Lycopene <=> Lycopene. Reaction R07512. No gene is listed for this step.
Step 9: From the product of step 2: 15-cis-Phytoene <=> all-trans-Phytofluene. 15-cis-Phytoene + Acceptor <=> all-trans-Phytofluene + Reduced acceptor (R09692, EC 1.3.99.28, 1.3.99.29, 1.3.99.31). Catalysed by phytoene desaturase: Dfer_2030.
Step 10: all-trans-Phytofluene <=> all-trans-zeta-Carotene. all-trans-Phytofluene + Acceptor <=> all-trans-zeta-Carotene + Reduced acceptor (R04787, EC 1.3.99.28, 1.3.99.29, 1.3.99.31). Catalysed by phytoene desaturase: Dfer_2030.
Step 11: all-trans-zeta-Carotene <=> all-trans-Neurosporene. all-trans-zeta-Carotene + Reduced acceptor + Oxygen <=> all-trans-Neurosporene + 2 H2O + Acceptor (R04798, EC 1.3.99.26, 1.3.99.28, 1.3.99.31). Catalysed by phytoene desaturase: Dfer_2030.
Step 12: all-trans-Neurosporene <=> Lycopene. all-trans-Neurosporene + Reduced acceptor + Oxygen <=> Lycopene + Acceptor + 2 H2O (R04800, EC 1.3.99.26, 1.3.99.31). Catalysed by phytoene desaturase: Dfer_2030.

Adenine ribonucleotide degradation, AMP => Urate (module M00958, complete in this genome)
Step 1: AMP <=> IMP. Reaction R00181. No gene is listed for this step.
Step 2: IMP <=> Inosine. IMP + H2O <=> Inosine + Orthophosphate (R01126, EC 3.1.3.5). Catalysed by 5'-nucleotidase: Dfer_0324, Dfer_4657; 5'/3'-nucleotidase: Dfer_0405, Dfer_0474.
Step 3: From the substrate of step 1: AMP <=> Adenosine. AMP + H2O <=> Adenosine + Orthophosphate (R00183, EC 3.1.3.5). Catalysed by 5'-nucleotidase: Dfer_0324, Dfer_4657; 5'/3'-nucleotidase: Dfer_0405, Dfer_0474.
Step 4: Adenosine <=> Inosine. Adenosine + H2O <=> Inosine + Ammonia (R01560, EC 3.5.4.4). Catalysed by purine-nucleoside/S-methyl-5'-thioadenosine phosphorylase / adenosine deaminase: Dfer_4799.
Step 5: Inosine <=> Hypoxanthine. Inosine + Orthophosphate <=> Hypoxanthine + alpha-D-Ribose 1-phosphate (R01863, EC 2.4.2.1). Catalysed by purine-nucleoside/S-methyl-5'-thioadenosine phosphorylase / adenosine deaminase: Dfer_4799.
Step 6: Hypoxanthine <=> Xanthine. Hypoxanthine + NAD+ + H2O <=> Xanthine + NADH + H+ (R01768, EC 1.17.1.4). Catalysed by xanthine dehydrogenase YagR molybdenum-binding subunit: Dfer_1432, Dfer_1535; xanthine dehydrogenase YagS FAD-binding subunit: Dfer_1433, Dfer_1536; xanthine dehydrogenase YagT iron-sulfur-binding subunit: Dfer_1434, Dfer_1537.
Step 7: Xanthine <=> Urate. Xanthine + NAD+ + H2O <=> Urate + NADH + H+ (R02103, EC 1.17.1.4). Catalysed by xanthine dehydrogenase YagR molybdenum-binding subunit: Dfer_1432, Dfer_1535; xanthine dehydrogenase YagS FAD-binding subunit: Dfer_1433, Dfer_1536; xanthine dehydrogenase YagT iron-sulfur-binding subunit: Dfer_1434, Dfer_1537.

Guanine ribonucleotide biosynthesis, IMP => GDP,GTP (module M00050, complete in this genome)
Step 1: IMP <=> Xanthosine 5'-phosphate. IMP + NAD+ + H2O <=> Xanthosine 5'-phosphate + NADH + H+ (R01130, EC 1.1.1.205). Catalysed by IMP dehydrogenase: Dfer_4441.
Step 2: Xanthosine 5'-phosphate <=> GMP. ATP + Xanthosine 5'-phosphate + Ammonia <=> AMP + Diphosphate + GMP (R01230, EC 6.3.5.2). Catalysed by GMP synthase (glutamine-hydrolysing): Dfer_2697. Alternatively: ATP + Xanthosine 5'-phosphate + L-Glutamine + H2O <=> AMP + Diphosphate + GMP + L-Glutamate (R01231, EC 6.3.5.2). Catalysed by GMP synthase (glutamine-hydrolysing): Dfer_2697.
Step 3: GMP <=> GDP. ATP + GMP <=> ADP + GDP (R00332, EC 2.7.4.8). Catalysed by guanylate kinase: Dfer_3827.
Step 4: GDP <=> GTP. ATP + GDP <=> ADP + GTP (R00330, EC 2.7.4.6). Catalysed by nucleoside-diphosphate kinase: Dfer_4382.

Pyrimidine ribonucleotide biosynthesis, UMP => UDP/UTP,CDP/CTP (module M00052, complete in this genome)
Step 1: UMP <=> UDP. ATP + UMP <=> ADP + UDP (R00158, EC 2.7.4.22). Catalysed by uridylate kinase: Dfer_2998.
Step 2: UDP <=> UTP. ATP + UDP <=> ADP + UTP (R00156, EC 2.7.4.6). Catalysed by nucleoside-diphosphate kinase: Dfer_4382.
Step 3: UTP <=> CTP. ATP + UTP + Ammonia <=> ADP + Orthophosphate + CTP (R00571, EC 6.3.4.2). Catalysed by CTP synthase: Dfer_1151. Alternatively: ATP + UTP + L-Glutamine + H2O <=> ADP + Orthophosphate + CTP + L-Glutamate (R00573, EC 6.3.4.2). Catalysed by CTP synthase: Dfer_1151.
Step 4: CTP <=> CDP. ATP + CDP <=> ADP + CTP (R00570, EC 2.7.4.6). Catalysed by nucleoside-diphosphate kinase: Dfer_4382.

ADP-LDmanHep biosynthesis, sedoheptulose-7P => ADP-LDmanHep (module M00064, complete in this genome)
Step 1: Sedoheptulose 7-phosphate <=> D-glycero-beta-D-manno-Heptose 7-phosphate (R05645, EC 5.3.1.28). Catalysed by D-sedoheptulose 7-phosphate isomerase: Dfer_3872.
Step 2: D-glycero-beta-D-manno-Heptose 7-phosphate <=> D-glycero-beta-D-manno-Heptose 1,7-bisphosphate. ATP + D-glycero-beta-D-manno-Heptose 7-phosphate <=> ADP + D-glycero-beta-D-manno-Heptose 1,7-bisphosphate (R05646, EC 2.7.1.167). Catalysed by D-glycero-beta-D-manno-heptose-7-phosphate kinase: Dfer_4000.
Step 3: D-glycero-beta-D-manno-Heptose 1,7-bisphosphate <=> D-glycero-beta-D-manno-Heptose 1-phosphate. D-glycero-beta-D-manno-Heptose 1,7-bisphosphate + H2O <=> D-glycero-beta-D-manno-Heptose 1-phosphate + Orthophosphate (R05647, EC 3.1.3.82). Catalysed by D-glycero-D-manno-heptose 1,7-bisphosphate phosphatase: Dfer_3426, Dfer_5594.
Step 4: D-glycero-beta-D-manno-Heptose 1-phosphate <=> ADP-D-glycero-beta-D-manno-heptose. ATP + D-glycero-beta-D-manno-Heptose 1-phosphate <=> Diphosphate + ADP-D-glycero-beta-D-manno-heptose (R05644, EC 2.7.7.70). Catalysed by D-glycero-beta-D-manno-heptose 1-phosphate adenylyltransferase: Dfer_4553.
Step 5: ADP-D-glycero-beta-D-manno-heptose <=> ADP-L-glycero-beta-D-manno-heptose (R05176, EC 5.1.3.20). Catalysed by ADP-L-glycero-D-manno-heptose 6-epimerase: Dfer_2574.

NAD biosynthesis, aspartate => quinolinate => NAD (module M00115, complete in this genome)
Step 1: L-Aspartate <=> Iminoaspartate. L-Aspartate + Oxygen <=> Iminoaspartate + Hydrogen peroxide (R00481, EC 1.4.3.16). Catalysed by L-aspartate oxidase: Dfer_4734.
Step 2: Iminoaspartate <=> Quinolinate. Quinolinate + 2 H2O + Orthophosphate <=> Iminoaspartate + Glycerone phosphate (R04292, EC 2.5.1.72). Catalysed by quinolinate synthase: Dfer_4733.
Step 3: Quinolinate <=> Nicotinate D-ribonucleotide. Nicotinate D-ribonucleotide + Diphosphate + CO2 <=> Quinolinate + 5-Phospho-alpha-D-ribose 1-diphosphate (R03348, EC 2.4.2.19). Catalysed by nicotinate-nucleotide pyrophosphorylase (carboxylating): Dfer_3879.
Step 4: Nicotinate D-ribonucleotide <=> Deamino-NAD+. ATP + Nicotinate D-ribonucleotide <=> Diphosphate + Deamino-NAD+ (R03005, EC 2.7.7.18). Catalysed by nicotinate-nucleotide adenylyltransferase: Dfer_3826.
Step 5: Deamino-NAD+ <=> NAD+. ATP + Deamino-NAD+ + L-Glutamine + H2O <=> AMP + Diphosphate + NAD+ + L-Glutamate (R00257, EC 6.3.5.1). Catalysed by NAD+ synthase (glutamine-hydrolysing): Dfer_2832.

Pantothenate biosynthesis, valine/L-aspartate => pantothenate (module M00119, complete in this genome)
Step 1: L-Valine <=> 3-Methyl-2-oxobutanoic acid. Reaction R01214 (Dfer_3303), as in step 5 of module M00019.
